One subsystem of AGORA2 Mycobacterium abscessus M94, a genome-scale metabolic model of Mycobacterium abscessus M94, version 2.01: 5 reactions and 7 genes.
Reactions are grouped by the subsystem they have in other AGORA2 strains.

reaction | equation | compartment | EC | gene rule | PMID
UTP-Glucose-1-Phosphate Uridylyltransferase | D-Glucose 1-phosphate + H+ + UTP <=> Diphosphate + UDPglucose | cytoplasm | 2.7.7.9 | S7W_RS18405 | -
UDPglucose 4-Epimerase | UDPglucose <=> UDP-D-galactose(2-) | cytoplasm | 5.1.3.2 | S7W_RS20185 or S7W_RS14420 or S7W_RS11135 | -
Galactose-1-Phosphate Uridylyltransferase | D-galactopyranose 1-phosphate + H+ + UTP <=> Diphosphate + UDP-D-galactose(2-) | cytoplasm | 2.7.7.10, 2.7.7.64 | S7W_RS07025 | -
b-galactosidase | H2O + Lactose => D-Galactose + D-glucose | cytoplasm | 3.2.1.23 | S7W_RS13165 | -
Galactokinase | ATP + D-Galactose => ADP + D-galactopyranose 1-phosphate + H+ | cytoplasm | 2.7.1.6 | S7W_RS07020 | -

Genes: S7W_RS07020, S7W_RS07025, S7W_RS18405, S7W_RS13165, S7W_RS20185, S7W_RS14420, S7W_RS11135

Subsystem: Galactose metabolism